# Cardiolipin Biosynthesis CL(a-13:0/i-24:0/i-17:0/i-24:0)[rac] (SMP0536826)

Organism: Mus musculus
Category: Metabolite Pathway / Metabolic

## Reactions among these elements
1. Dihydroxyacetone phosphate + NADH => Glycerol 3-phosphate + NAD; catalysed by Glycerol-3-phosphate dehydrogenase [NAD(+)], cytoplasmic (Gpd1)
2. Anteisotridecanoyl-CoA + Glycerol 3-phosphate => Coenzyme A + LysoPA(a-13:0/0:0); catalysed by Glycerol-3-phosphate acyltransferase
3. LysoPA(a-13:0/0:0) + Isotetracosanoyl-CoA => PA(a-13:0/i-24:0) + Coenzyme A; catalysed by 1-Acyl-sn-glycerol-3-phosphate acyltransferase epsilon
4. Cytidine triphosphate + PA(a-13:0/i-24:0) => Pyrophosphate + CDP-DG(a-13:0/i-24:0); catalysed by Phosphatidate cytidylyltransferase 2
5. CDP-DG(a-13:0/i-24:0) + Glycerol 3-phosphate => PGP(a-13:0/i-24:0) + Cytidine monophosphate; catalysed by CDP-diacylglycerol--glycerol-3-phosphate 3-phosphatidyltransferase, mitochondrial

## Proteins
Glycerol-3-phosphate dehydrogenase [NAD(+)], cytoplasmic (Gpd1, P13707); Glycerol-3-phosphate dehydrogenase [NAD(+)], cytoplasmic (Gpd1, Q5DTS5); 1-Acyl-sn-glycerol-3-phosphate acyltransferase epsilon (Agpat5, Q9D1E8); 1-acyl-sn-glycerol-3-phosphate acyltransferase epsilon (Agpat5, Q8CGN6); Phosphatidate cytidylyltransferase 2 (Cds2, Q99L43); Phosphatidate cytidylyltransferase 2 (Cds2, Q6NSU1); CDP-diacylglycerol--glycerol-3-phosphate 3-phosphatidyltransferase, mitochondrial (Pgs1, Q8BHF7); CDP-diacylglycerol--glycerol-3-phosphate 3-phosphatidyltransferase, mitochondrial (Pgs1, Q8R4R7); Phosphatidylglycerophosphatase and protein-tyrosine phosphatase 1 (Ptpmt1, Q66GT5); Phosphatidylglycerophosphatase and protein-tyrosine phosphatase 1 (Ptpmt1, Q9D622); Glycerol-3-phosphate acyltransferase; Cardiolipin synthase

## Genes in the diagram
Gpam, Crls1

## Metabolites
Anteisotridecanoyl-CoA; CDP-DG(a-13:0/i-24:0); CDP-DG(i-17:0/i-24:0); Coenzyme A; Cytidine monophosphate; Cytidine triphosphate; Dihydroxyacetone phosphate; Glycerol 3-phosphate; Hydrogen Ion; Isotetracosanoyl-CoA; LysoPA(a-13:0/0:0); NAD; NADH; PA(a-13:0/i-24:0); PG(16:0/16:0); PGP(a-13:0/i-24:0); Phosphate; Pyrophosphate; Water

## Summary
Cardiolipin (CL) is an important component of the inner mitochondrial membrane where it constitutes about 20% of the total lipid composition. It is essential for the optimal function of numerous enzymes that are involved in mitochondrial energy metabolism (Wikipedia). Cardiolipin biosynthesis occurs mainly in the mitochondria, but there also exists an alternative synthesis route for CDP-diacylglycerol that takes place in the endoplasmic reticulum. This second route may supplement this pathway. All membrane-localized enzymes are coloured dark green in the image. First, dihydroxyacetone phosphate (or glycerone phosphate) from glycolysis is used by the cytosolic enzyme glycerol-3-phosphate dehydrogenase [NAD(+)] to synthesize sn-glycerol 3-phosphate. Second, the mitochondrial outer membrane enzyme glycerol-3-phosphate acyltransferase esterifies an acyl-group to the sn-1 position of sn-glycerol 3-phosphate to form 1-acyl-sn-glycerol 3-phosphate (lysophosphatidic acid or LPA). Third, the enzyme 1-acyl-sn-glycerol-3-phosphate acyltransferase converts LPA into phosphatidic acid (PA or 1,2-diacyl-sn-glycerol 3-phosphate) by esterifying an acyl-group to the sn-2 position of the glycerol backbone. PA is then transferred to the inner mitochondrial membrane to continue cardiolipin synthesis. Fourth, magnesium-dependent phosphatidate cytidylyltransferase catalyzes the conversion of PA into CDP-diacylglycerol. Fifth, CDP-diacylglycerol--glycerol-3-phosphate 3-phosphatidyltransferase synthesizes phosphatidylglycerophosphate (PGP). Sixth, phosphatidylglycerophosphatase and protein-tyrosine phosphatase dephosphorylates PGP to form phosphatidylglycerol (PG). Last, cardiolipin synthase catalyzes the synthesis of cardiolipin by transferring a phosphatidyl group from a second CDP-diacylglycerol to PG. It requires a divalent metal cation cofactor.

## References
PMID 3027100, PMID 3755721, PMID 3015943, PMID 1721057, PMID 16682971, PMID 16141072